Neisseria_gonorrhoeae_FA_1090_SEED_model (yw595/SEED): Alanine biosynthesis
Organism: Neisseria gonorrhoeae FA 1090
3 reactions and 3 genes.

- 2-Oxoglutarate + L-Valine ⇌ L-Glutamate + 3-Methyl-2-oxobutanoate in the cytosol. L-Valine:2-oxoglutarate aminotransferase (EC 2.6.1.6), encoded by peg.1806.
- Pyruvate + L-Valine ⇌ L-Alanine + 3-Methyl-2-oxobutanoate in the cytosol. L-Valine:pyruvate aminotransferase (EC 2.6.1.66), encoded by peg.781.
- L-Alanine ⇌ D-Alanine in the cytosol. L-Alanine racemase (EC 5.1.1.1), encoded by peg.1155.

Genes: peg.1806, peg.781, peg.1155